Marino_base (Unsaif/metabolic_modelling_advancements): Transport, Outer Membrane
Organism: an organism or community that the file does not name
20 reactions and 7 genes.
The model file names no subsystems; reactions are grouped by the subsystem or pathway that their identifiers have in BiGG, VMH, KEGG or MetaCyc, so a group may be only a fragment of its pathway.

1. 3-methylbutanoic acid transport via diffusion (extracellular to periplasm) (3MBtex)
   3-Methylbutanoic acid [extracellular space] <-> 3-Methylbutanoic acid [periplasm]
   Genes: WP_014578091.1 or WP_014579423.1

2. Arsenate transporter (extracellular to periplasm) (ASO4tex)
   Arsenate [extracellular space] <-> Arsenate [periplasm]
   Genes: WP_014578091.1 or WP_014579423.1

3. Fatty acid (dodecanoate) transport via facilitated irreversible diffusion (extracellular to periplasm) (DDCAtexi)
   Dodecanoate (n-C12:0) [extracellular space] -> Dodecanoate (n-C12:0) [periplasm]
   Genes: WP_081449863.1

4. Fe-enterobactin transport via ton system (extracellular) (FEENTERtonex)
   Fe-enterobactin [extracellular space] + H+ [periplasm] -> H+ [cytosol] + Fe-enterobactin [periplasm]

5. Guanine transport via diffusion (extracellular to periplasm) (GUAtex)
   Guanine [extracellular space] <-> Guanine [periplasm]
   Genes: WP_014578091.1 or WP_014579423.1

6. Hexadecanoate transport via facilitated irreversible diffusion (extracellular to periplasm) (HDCAtexi)
   Hexadecanoate (n-C16:0) [extracellular space] -> Hexadecanoate (n-C16:0) [periplasm]
   Genes: WP_081449863.1

7. Hexadecenoate transport via facilitated irreversible diffusion (extracellular to periplasm) (HDCEAtexi)
   Hexadecenoate (n-C16:1) [extracellular space] -> Hexadecenoate (n-C16:1) [periplasm]
   Genes: WP_081449863.1

8. KDO(2)-lipid IV A transport via vector (periplasm to extracellular) (K2L4Atex)
   KDO(2)-lipid IV(A) [periplasm] -> KDO(2)-lipid IV(A) [extracellular space]

9. Xylt1 (M_Xylt1)
   M-Xylene [extracellular space] <-> M-Xylene [periplasm]

10. Octadecanoate transport via facilitated irreversible diffusion (extracellular to periplasm) (OCDCAtexi)
   Octadecanoate (n-C18:0) [extracellular space] -> Octadecanoate (n-C18:0) [periplasm]
   Genes: WP_081449863.1

11. Octadecenoate (n-C18:1) transport via facilitated irreversible diffusion (extracellular to periplasm) (OCDCEAtexi)
   Octadecenoate (n-C18:1) [extracellular space] -> Octadecenoate (n-C18:1) [periplasm]
   Genes: WP_081449863.1

12. Oxalate:Formate antiporter (extracellular to periplasm) (OXFOtex)
   Oxalate [extracellular space] <-> Oxalate [periplasm]
   Genes: WP_014578091.1 or WP_014579423.1

13. P Xylt1 (P_Xylt1)
   P-methyltoluene [extracellular space] <-> P-methyltoluene [periplasm]

14. Toluene  outer membrane porin transport (TOLtex)
   Toluene [extracellular space] <-> Toluene [periplasm]
   Genes: WP_014578091.1 or WP_014578179.1 or WP_014579423.1

15. Tetradecanoate transport via facilitated irreversible diffusion (extracellular to periplasm) (TTDCAtexi)
   Tetradecanoate (n-C14:0) [extracellular space] -> Tetradecanoate (n-C14:0) [periplasm]
   Genes: WP_081449863.1

16. Tetradecenoate transport via facilitated irreversible diffusion (extracellular to periplasm) (TTDCEAtexi)
   Tetradecenoate (n-C14:1) [extracellular space] -> Tetradecenoate (n-C14:1) [periplasm]
   Genes: WP_081449863.1

17. Novobiocin transport via diffusion (extracellular to periplasm) (NOVBCNtex)
   Novobiocin [extracellular space] <-> Novobiocin [periplasm]
   Genes: none (spontaneous)

18. Novobiocin transport via TolC system (NOVBCNtpp)
   H+ [periplasm] + Novobiocin [periplasm] -> H+ [cytosol] + Novobiocin [extracellular space]
   Genes: WP_014576009.1 and WP_014576412.1 and WP_014576413.1

19. Rifampin transport via diffusion (extracellular to periplasm) (RFAMPtex)
   Rifampin [extracellular space] <-> Rifampin [periplasm]
   Genes: none (spontaneous)

20. Rifampin transport via TolC system (RFAMPtpp)
   H+ [periplasm] + Rifampin [periplasm] -> H+ [cytosol] + Rifampin [extracellular space]
   Genes: WP_014576009.1 and WP_014576412.1 and WP_014576413.1